# Fatty acid metabolism - Pelagibacterium nitratireducens
KEGG pathway pnf01212
Organism: Pelagibacterium nitratireducens (Prokaryotes > Bacteria > Alphaproteobacteria > Pelagibacterium)
The steps and any description are KEGG's general ones. This genome's genes are matched to them by orthology.
Only part of this genome's gene assignments is listed here.
Class: Pathway map

## Fatty acid biosynthesis, elongation (module M00083, complete in this genome)
1) Acetyl-[acyl-carrier protein] + Malonyl-[acyl-carrier protein] => Acetoacetyl-[acp]. Acetyl-[acyl-carrier protein] + Malonyl-[acyl-carrier protein] <=> Acetoacetyl-[acp] + CO2 + Acyl-carrier protein (R04355, EC 2.3.1.179, 2.3.1.41). Catalysed by 3-oxoacyl-[acyl-carrier-protein] synthase I: fabB (V6617_18100); 3-oxoacyl-[acyl-carrier-protein] synthase II: fabF (V6617_07585), fabF (V6617_11780).
2) Acetoacetyl-[acp] => (3R)-3-Hydroxybutanoyl-[acyl-carrier protein]. Reaction R04533.
3) (3R)-3-Hydroxybutanoyl-[acyl-carrier protein] => But-2-enoyl-[acyl-carrier protein]. (3R)-3-Hydroxybutanoyl-[acyl-carrier protein] <=> But-2-enoyl-[acyl-carrier protein] + H2O (R04428, EC 4.2.1.59). Catalysed by 3-hydroxyacyl-[acyl-carrier protein] dehydratase / trans-2-decenoyl-[acyl-carrier protein] isomerase: fabA (V6617_18095); 3-hydroxyacyl-[acyl-carrier-protein] dehydratase: fabZ (V6617_10645).
4) But-2-enoyl-[acyl-carrier protein] => Butyryl-[acp]. Butyryl-[acp] + NAD+ <=> But-2-enoyl-[acyl-carrier protein] + NADH + H+ (R04429, EC 1.3.1.9). Catalysed by enoyl-[acyl-carrier protein] reductase I: fabI (V6617_13615). Alternatively: Butyryl-[acp] + NADP+ <=> But-2-enoyl-[acyl-carrier protein] + NADPH + H+ (R04430, EC 1.3.1.10). Catalysed by enoyl-[acyl-carrier protein] reductase I: fabI.
5) Butyryl-[acp] + Malonyl-[acyl-carrier protein] => 3-Oxohexanoyl-[acp]. Butyryl-[acp] + Malonyl-[acyl-carrier protein] <=> 3-Oxohexanoyl-[acp] + CO2 + Acyl-carrier protein (R04952, EC 2.3.1.179, 2.3.1.41). Catalysed by 3-oxoacyl-[acyl-carrier-protein] synthase I: fabB; 3-oxoacyl-[acyl-carrier-protein] synthase II: fabF.
6) 3-Oxohexanoyl-[acp] => (3R)-3-Hydroxyhexanoyl-[acyl-carrier protein]. Reaction R04953.
7) (3R)-3-Hydroxyhexanoyl-[acyl-carrier protein] => trans-Hex-2-enoyl-[acp]. (3R)-3-Hydroxyhexanoyl-[acyl-carrier protein] <=> trans-Hex-2-enoyl-[acp] + H2O (R04954, EC 4.2.1.59). Catalysed by 3-hydroxyacyl-[acyl-carrier protein] dehydratase / trans-2-decenoyl-[acyl-carrier protein] isomerase: fabA; 3-hydroxyacyl-[acyl-carrier-protein] dehydratase: fabZ.
8) trans-Hex-2-enoyl-[acp] => Hexanoyl-[acp]. Hexanoyl-[acp] + NAD+ <=> trans-Hex-2-enoyl-[acp] + NADH + H+ (R04955, EC 1.3.1.9). Catalysed by enoyl-[acyl-carrier protein] reductase I: fabI. Alternatively: Hexanoyl-[acp] + NADP+ <=> trans-Hex-2-enoyl-[acp] + NADPH + H+ (R04956, EC 1.3.1.10). Catalysed by enoyl-[acyl-carrier protein] reductase I: fabI.
9) Hexanoyl-[acp] + Malonyl-[acyl-carrier protein] => 3-Oxooctanoyl-[acp]. Hexanoyl-[acp] + Malonyl-[acyl-carrier protein] <=> 3-Oxooctanoyl-[acp] + CO2 + Acyl-carrier protein (R04957, EC 2.3.1.179, 2.3.1.41). Catalysed by 3-oxoacyl-[acyl-carrier-protein] synthase I: fabB; 3-oxoacyl-[acyl-carrier-protein] synthase II: fabF.
10) 3-Oxooctanoyl-[acp] => (3R)-3-Hydroxyoctanoyl-[acyl-carrier protein]. Reaction R04536.
11) (3R)-3-Hydroxyoctanoyl-[acyl-carrier protein] => trans-Oct-2-enoyl-[acp]. (3R)-3-Hydroxyoctanoyl-[acyl-carrier protein] <=> trans-Oct-2-enoyl-[acp] + H2O (R04537, EC 4.2.1.59). Catalysed by 3-hydroxyacyl-[acyl-carrier protein] dehydratase / trans-2-decenoyl-[acyl-carrier protein] isomerase: fabA; 3-hydroxyacyl-[acyl-carrier-protein] dehydratase: fabZ.
12) trans-Oct-2-enoyl-[acp] => Octanoyl-[acp]. Octanoyl-[acp] + NAD+ <=> trans-Oct-2-enoyl-[acp] + NADH + H+ (R04958, EC 1.3.1.9). Catalysed by enoyl-[acyl-carrier protein] reductase I: fabI. Alternatively: Octanoyl-[acp] + NADP+ <=> trans-Oct-2-enoyl-[acp] + NADPH + H+ (R04959, EC 1.3.1.10). Catalysed by enoyl-[acyl-carrier protein] reductase I: fabI.
13) Octanoyl-[acp] + Malonyl-[acyl-carrier protein] => 3-Oxodecanoyl-[acp]. Octanoyl-[acp] + Malonyl-[acyl-carrier protein] <=> 3-Oxodecanoyl-[acp] + CO2 + Acyl-carrier protein (R04960, EC 2.3.1.179, 2.3.1.41). Catalysed by 3-oxoacyl-[acyl-carrier-protein] synthase I: fabB; 3-oxoacyl-[acyl-carrier-protein] synthase II: fabF.
14) 3-Oxodecanoyl-[acp] => (3R)-3-Hydroxydecanoyl-[acyl-carrier protein]. Reaction R04534.
15) (3R)-3-Hydroxydecanoyl-[acyl-carrier protein] => trans-Dec-2-enoyl-[acp]. (3R)-3-Hydroxydecanoyl-[acyl-carrier protein] <=> trans-Dec-2-enoyl-[acp] + H2O (R04535, EC 4.2.1.59). Catalysed by 3-hydroxyacyl-[acyl-carrier protein] dehydratase / trans-2-decenoyl-[acyl-carrier protein] isomerase: fabA; 3-hydroxyacyl-[acyl-carrier-protein] dehydratase: fabZ.
16) trans-Dec-2-enoyl-[acp] => Decanoyl-[acp]. Decanoyl-[acp] + NAD+ <=> trans-Dec-2-enoyl-[acp] + NADH + H+ (R04961, EC 1.3.1.9). Catalysed by enoyl-[acyl-carrier protein] reductase I: fabI. Alternatively: Decanoyl-[acp] + NADP+ <=> trans-Dec-2-enoyl-[acp] + NADPH + H+ (R04962, EC 1.3.1.10). Catalysed by enoyl-[acyl-carrier protein] reductase I: fabI.
17) Decanoyl-[acp] + Malonyl-[acyl-carrier protein] => 3-Oxododecanoyl-[acp]. Decanoyl-[acp] + Malonyl-[acyl-carrier protein] <=> 3-Oxododecanoyl-[acp] + CO2 + Acyl-carrier protein (R04963, EC 2.3.1.179, 2.3.1.41). Catalysed by 3-oxoacyl-[acyl-carrier-protein] synthase I: fabB; 3-oxoacyl-[acyl-carrier-protein] synthase II: fabF.
18) 3-Oxododecanoyl-[acp] => (3R)-3-Hydroxydodecanoyl-[acyl-carrier protein]. Reaction R04964.
19) (3R)-3-Hydroxydodecanoyl-[acyl-carrier protein] => trans-Dodec-2-enoyl-[acp]. (3R)-3-Hydroxydodecanoyl-[acyl-carrier protein] <=> trans-Dodec-2-enoyl-[acp] + H2O (R04965, EC 4.2.1.59). Catalysed by 3-hydroxyacyl-[acyl-carrier protein] dehydratase / trans-2-decenoyl-[acyl-carrier protein] isomerase: fabA; 3-hydroxyacyl-[acyl-carrier-protein] dehydratase: fabZ.
20) trans-Dodec-2-enoyl-[acp] => Dodecanoyl-[acyl-carrier protein]. Dodecanoyl-[acyl-carrier protein] + NAD+ <=> trans-Dodec-2-enoyl-[acp] + NADH + H+ (R04724, EC 1.3.1.9). Catalysed by enoyl-[acyl-carrier protein] reductase I: fabI. Alternatively: Dodecanoyl-[acyl-carrier protein] + NADP+ <=> trans-Dodec-2-enoyl-[acp] + NADPH + H+ (R04725, EC 1.3.1.10). Catalysed by enoyl-[acyl-carrier protein] reductase I: fabI.
21) Dodecanoyl-[acyl-carrier protein] + Malonyl-[acyl-carrier protein] => 3-Oxotetradecanoyl-[acp]. Dodecanoyl-[acyl-carrier protein] + Malonyl-[acyl-carrier protein] <=> 3-Oxotetradecanoyl-[acp] + CO2 + Acyl-carrier protein (R04726, EC 2.3.1.179, 2.3.1.41). Catalysed by 3-oxoacyl-[acyl-carrier-protein] synthase I: fabB; 3-oxoacyl-[acyl-carrier-protein] synthase II: fabF.
22) 3-Oxotetradecanoyl-[acp] => (3R)-3-Hydroxytetradecanoyl-[acyl-carrier protein]. Reaction R04566.
23) (3R)-3-Hydroxytetradecanoyl-[acyl-carrier protein] => trans-Tetradec-2-enoyl-[acp]. (3R)-3-Hydroxytetradecanoyl-[acyl-carrier protein] <=> trans-Tetradec-2-enoyl-[acp] + H2O (R04568, EC 4.2.1.59). Catalysed by 3-hydroxyacyl-[acyl-carrier protein] dehydratase / trans-2-decenoyl-[acyl-carrier protein] isomerase: fabA; 3-hydroxyacyl-[acyl-carrier-protein] dehydratase: fabZ.
24) trans-Tetradec-2-enoyl-[acp] => Tetradecanoyl-[acp]. Tetradecanoyl-[acp] + NAD+ <=> trans-Tetradec-2-enoyl-[acp] + NADH + H+ (R04966, EC 1.3.1.9). Catalysed by enoyl-[acyl-carrier protein] reductase I: fabI. Alternatively: Tetradecanoyl-[acp] + NADP+ <=> trans-Tetradec-2-enoyl-[acp] + NADPH + H+ (R04967, EC 1.3.1.10). Catalysed by enoyl-[acyl-carrier protein] reductase I: fabI.
25) Tetradecanoyl-[acp] + Malonyl-[acyl-carrier protein] => 3-Oxohexadecanoyl-[acp]. Tetradecanoyl-[acp] + Malonyl-[acyl-carrier protein] <=> 3-Oxohexadecanoyl-[acp] + CO2 + Acyl-carrier protein (R04968, EC 2.3.1.179, 2.3.1.41). Catalysed by 3-oxoacyl-[acyl-carrier-protein] synthase I: fabB; 3-oxoacyl-[acyl-carrier-protein] synthase II: fabF.
26) 3-Oxohexadecanoyl-[acp] => (3R)-3-Hydroxypalmitoyl-[acyl-carrier protein]. Reaction R04543.
27) (3R)-3-Hydroxypalmitoyl-[acyl-carrier protein] => trans-Hexadec-2-enoyl-[acp]. (3R)-3-Hydroxypalmitoyl-[acyl-carrier protein] <=> trans-Hexadec-2-enoyl-[acp] + H2O (R04544, EC 4.2.1.59). Catalysed by 3-hydroxyacyl-[acyl-carrier protein] dehydratase / trans-2-decenoyl-[acyl-carrier protein] isomerase: fabA; 3-hydroxyacyl-[acyl-carrier-protein] dehydratase: fabZ.
28) trans-Hexadec-2-enoyl-[acp] => Hexadecanoyl-[acp]. Hexadecanoyl-[acp] + NAD+ <=> trans-Hexadec-2-enoyl-[acp] + NADH + H+ (R04969, EC 1.3.1.9). Catalysed by enoyl-[acyl-carrier protein] reductase I: fabI. Alternatively: Hexadecanoyl-[acp] + NADP+ <=> trans-Hexadec-2-enoyl-[acp] + NADPH + H+ (R04970, EC 1.3.1.10). Catalysed by enoyl-[acyl-carrier protein] reductase I: fabI.

## Further reactions
- Acetyl-CoA => Malonyl-CoA. ATP + Acetyl-CoA + HCO3- <=> ADP + Orthophosphate + Malonyl-CoA (R00742, EC 6.4.1.2). Catalysed by acetyl-CoA carboxylase, biotin carboxylase subunit: accC (V6617_09205); acetyl-CoA carboxylase carboxyl transferase subunit beta: accD (V6617_17765); acetyl-CoA carboxylase biotin carboxyl carrier protein: accB (V6617_09210).
- Malonyl-CoA => Malonyl-[acyl-carrier protein]. Malonyl-CoA + Acyl-carrier protein <=> CoA + Malonyl-[acyl-carrier protein] (R01626, EC 2.3.1.39). Catalysed by [acyl-carrier-protein] S-malonyltransferase: fabD (V6617_11795).
- Hexadecanoyl-[acp] => 3-Oxostearoyl-[acp]. Hexadecanoyl-[acp] + Malonyl-[acyl-carrier protein] <=> 3-Oxostearoyl-[acp] + Acyl-carrier protein + CO2 (R07762, EC 2.3.1.179, 2.3.1.41). Catalysed by 3-oxoacyl-[acyl-carrier-protein] synthase I: fabB; 3-oxoacyl-[acyl-carrier-protein] synthase II: fabF.
- (3R)-3-Hydroxyoctadecanoyl-[acyl-carrier protein] => (2E)-Octadecenoyl-[acp]. (3R)-3-Hydroxyoctadecanoyl-[acyl-carrier protein] <=> (2E)-Octadecenoyl-[acp] + H2O (R07764, EC 2.3.1.-, 4.2.1.-). Catalysed by 3-hydroxyacyl-[acyl-carrier-protein] dehydratase: fabZ.
- (2E)-Octadecenoyl-[acp] => Octadecanoyl-[acyl-carrier protein]. (2E)-Octadecenoyl-[acp] + NADH + H+ <=> Octadecanoyl-[acyl-carrier protein] + NAD+ (R07765, EC 1.3.1.9). Catalysed by enoyl-[acyl-carrier protein] reductase I: fabI.

## Modules complete in this genome
- Fatty acid biosynthesis, elongation (M00083)
